Cardiolipin Biosynthesis CL(i-15:0/a-21:0/i-24:0/25:0) (PW580664)

Organism: Bos taurus
Category: Metabolic
Propagated by homology from PW377158

Summary
Cardiolipin (CL) is an important component of the inner mitochondrial membrane where it constitutes about 20% of the total lipid composition. It is essential for the optimal function of numerous enzymes that are involved in mitochondrial energy metabolism (Wikipedia). Cardiolipin biosynthesis occurs mainly in the mitochondria, but there also exists an alternative synthesis route for CDP-diacylglycerol that takes place in the endoplasmic reticulum. This second route may supplement this pathway. All membrane-localized enzymes are coloured dark green in the image. First, dihydroxyacetone phosphate (or glycerone phosphate) from glycolysis is used by the cytosolic enzyme glycerol-3-phosphate dehydrogenase [NAD(+)] to synthesize sn-glycerol 3-phosphate. Second, the mitochondrial outer membrane enzyme glycerol-3-phosphate acyltransferase esterifies an acyl-group to the sn-1 position of sn-glycerol 3-phosphate to form 1-acyl-sn-glycerol 3-phosphate (lysophosphatidic acid or LPA). Third, the enzyme 1-acyl-sn-glycerol-3-phosphate acyltransferase converts LPA into phosphatidic acid (PA or 1,2-diacyl-sn-glycerol 3-phosphate) by esterifying an acyl-group to the sn-2 position of the glycerol backbone. PA is then transferred to the inner mitochondrial membrane to continue cardiolipin synthesis. Fourth, magnesium-dependent phosphatidate cytidylyltransferase catalyzes the conversion of PA into CDP-diacylglycerol. Fifth, CDP-diacylglycerol--glycerol-3-phosphate 3-phosphatidyltransferase synthesizes phosphatidylglycerophosphate (PGP). Sixth, phosphatidylglycerophosphatase and protein-tyrosine phosphatase dephosphorylates PGP to form phosphatidylglycerol (PG). Last, cardiolipin synthase catalyzes the synthesis of cardiolipin by transferring a phosphatidyl group from a second CDP-diacylglycerol to PG. It requires a divalent metal cation cofactor.

Proteins
Glycerol-3-phosphate dehydrogenase [NAD(+)], cytoplasmic (GPD1, Q5EA88); Glycerol-3-phosphate dehydrogenase [NAD(+)], cytoplasmic (GPD1, Q2HJE6); Phosphatidate cytidylyltransferase 2 (CDS2, A0JNC1); CDP-diacylglycerol--glycerol-3-phosphate 3-phosphatidyltransferase, mitochondrial (PGS1, Q2KJ28); Glycerol-3-phosphate acyltransferase; 1-Acyl-sn-glycerol-3-phosphate acyltransferase epsilon; Phosphatidylglycerophosphatase and protein-tyrosine phosphatase 1; Cardiolipin synthase

Genes in the diagram
GPAM, AGPAT4, PTPMT1, CRLS1

Metabolites
Anteisoheneicosanoyl-CoA; CDP-DG(i-15:0/a-21:0); Coenzyme A; Cytidine monophosphate; Cytidine triphosphate; Dihydroxyacetone phosphate; Glycerol 3-phosphate; Hydrogen Ion; Isopentadecanoyl-CoA; LysoPA(i-15:0/0:0); NAD; NADH; PG(16:0/16:0); Phosphate; Pyrophosphate; Water

Reactions among these elements
1. Dihydroxyacetone phosphate + NADH => Glycerol 3-phosphate + NAD; catalysed by Glycerol-3-phosphate dehydrogenase [NAD(+)], cytoplasmic (GPD1)
2. Isopentadecanoyl-CoA + Glycerol 3-phosphate => Coenzyme A + LysoPA(i-15:0/0:0); catalysed by Glycerol-3-phosphate acyltransferase